Pentose phosphate pathway - Candidatus Carsonella ruddii HT
KEGG pathway crt00030
Organism: Candidatus Carsonella ruddii HT (Prokaryotes > Bacteria > other Gammaproteobacteria > Carsonella)
Projected from a reference pathway through KEGG orthologs, so not all of it need apply to this organism.
Class: Metabolism > Carbohydrate metabolism

Pentose phosphate pathway (Pentose phosphate cycle) (module M00004, partly present)
1. beta-D-Glucose 6-phosphate => D-Glucono-1,5-lactone 6-phosphate. Reaction R02736 or R10907. No gene is listed for this step.
2. D-Glucono-1,5-lactone 6-phosphate => 6-Phospho-D-gluconate. Reaction R02035. No gene is listed for this step.
3. 6-Phospho-D-gluconate => D-Ribulose 5-phosphate. 6-Phospho-D-gluconate + NADP+ <=> D-Ribulose 5-phosphate + CO2 + NADPH + H+ (R01528, EC 1.1.1.44). Catalysed by 6-phosphogluconate dehydrogenase: gnd (A355_042). Alternatively: 6-Phospho-D-gluconate + NAD+ <=> D-Ribulose 5-phosphate + CO2 + NADH + H+ (R10221, EC 1.1.1.343). Catalysed by 6-phosphogluconate dehydrogenase: gnd.
4. D-Ribulose 5-phosphate <=> D-Xylulose 5-phosphate (R01529, EC 5.1.3.1). Catalysed by ribulose-phosphate 3-epimerase: rpe (A355_092).
5. From the product of step 3: D-Ribulose 5-phosphate <=> D-Ribose 5-phosphate. Reaction R01056. No gene is listed for this step.
6. D-Ribose 5-phosphate + D-Xylulose 5-phosphate <=> Sedoheptulose 7-phosphate + D-Glyceraldehyde 3-phosphate. Sedoheptulose 7-phosphate + D-Glyceraldehyde 3-phosphate <=> D-Ribose 5-phosphate + D-Xylulose 5-phosphate (R01641, EC 2.2.1.1). Catalysed by transketolase: tktB (A355_013).
7. Sedoheptulose 7-phosphate + D-Glyceraldehyde 3-phosphate <=> D-Erythrose 4-phosphate + D-Fructose 6-phosphate (R08575, EC 2.2.1.2). Catalysed by transaldolase: talA (A355_0137).
8. D-Erythrose 4-phosphate + D-Xylulose 5-phosphate <=> D-Fructose 6-phosphate + D-Glyceraldehyde 3-phosphate. D-Fructose 6-phosphate + D-Glyceraldehyde 3-phosphate <=> D-Erythrose 4-phosphate + D-Xylulose 5-phosphate (R01067, EC 2.2.1.1). Catalysed by transketolase: tktB.
9. D-Fructose 6-phosphate <=> alpha-D-Glucose 6-phosphate. Reaction R13199. No gene is listed for this step.
10. alpha-D-Glucose 6-phosphate <=> beta-D-Glucose 6-phosphate. Reaction R02739. No gene is listed for this step.
